bin62.mdl (vicru93/Community-scale-metabolic-modelling-in-AD): Exchange and demand reactions
Organism: an organism or community that the file does not name
119 reactions.

Boundary reactions, extracellular space, both ways: Sulfite; butanesulfonate; Formate; Ni2+; gly-asn-L; NO; D-Mannitol; Sulfoacetate; Taurine; Thiamin; Fumarate; Ursin; Sucrose; H2O; Glycine; BIOT; H2S; K+; S-Adenosyl-L-methionine; Chorismate; Na+; Ca2+; L-Methionine S-oxide; Enterobactin; Hg2+; Dulcose; Ethanol; Molybdate; Gly-Tyr; Acetaldehyde; gly-pro-L; ethanesulfonate; Gly-Met; GLUM; Succinate; Mg; L-Aspartate; (R)-3-Hydroxybutanoate; L-alanylglycine; Pyruvate; Ornithine; Phosphate; MOPS; Pb; TRHL; L-Arginine; Putrescine; L-Isoleucine; Maltose; Ala-Gln; H2; Folate; Propionate; Tetrathionate; L-Tryptophan; D-Fructose; Gly-Cys; CoA; 4-Hydroxybenzoate; N-Acetyl-D-glucosamine; L-Proline; D-Glucose; Ala-Ala; NH3; Ala-Leu; L-Glutamate; Cu2+; Citrate; MTTL; H2S2O3; Cd2+; L-methionine R-oxide; L-Lysine; fe3; Cl-; Mn2+; chromate; NADP; D-Methionine; D-Mannose; Nitrous oxide; hexanesulfonate; ala-L-asp-L; Acetate; Zn2+; L-Methionine; gly-glu-L; ala-L-glu-L; Gly-Leu; Fe2+; Spermidine; PPi; Cys-Gly; met-L-ala-L; L-Leucine; H+; D-Lactate; AMP; Riboflavin; ala-L-Thr-L; Gly-Gln; Co2+; L-Tyrosine; gly-asp-L; Isethionate; tungstate; methanesulfonate; Fe-enterochlin; O2; Gly-Phe; GMP; L-Arabinose; L-Cysteate; Ala-His; L-Valine; Salicin; CO2.
Boundary reactions, cytosol, leaves the system: Biomass; glycogen(n-1).